S1SBMLmodel (Benjamin-Reyes-S/Constraint_Based_Models_statistics-comparison): Glycolysis/gluconeogenesis
Organism: Homo sapiens
9 reactions and 21 genes.

1. PGI alpha-D-Glucose 6-phosphate --> beta-D-Fructose 6-phosphate, EC 5.3.1.9
   D-Glucose 6-phosphate <=> D-Fructose 6-phosphate  (cytosol)
   Genes: GPI

2. FBA beta-D-Fructose 1,6-bisphosphate --> Glycerone phosphate + D-Glyceraldehyde 3-phosphate, EC 4.1.2.13
   D-Fructose 1,6-bisphosphate <=> Glycerone phosphate + D-Glyceraldehyde 3-phosphate  (cytosol)
   Genes: ALDOA or ALDOC or ALDOB

3. TPI D-Glyceraldehyde 3-phosphate --> Glycerone phosphate, EC 5.3.1.1
   Glycerone phosphate <=> D-Glyceraldehyde 3-phosphate  (cytosol)
   Genes: TPI1

4. GAPD D-Glyceraldehyde 3-phosphate + Orthophosphate + NAD+ --> 3-Phospho-D-glyceroyl phosphate + NADH + H+, EC 1.2.1.12, 1.2.1.59
   Orthophosphate + NAD + D-Glyceraldehyde 3-phosphate <=> H + NADH + 3-Phospho-D-glyceroyl phosphate  (cytosol)
   Genes: GAPDH or GAPDHS

5. PGK ATP + 3-Phospho-D-glycerate --> ADP + 3-Phospho-D-glyceroyl phosphate, EC 2.7.2.3, 2.7.2.10
   ATP + 3-Phospho-D-glycerate <=> ADP + 3-Phospho-D-glyceroyl phosphate  (cytosol)
   Genes: PGK1 or CRISP3 or PGK2

6. PGM 2-Phospho-D-glycerate --> 3-Phospho-D-glycerate, EC 5.4.2.1, 5.4.2.4
   2-Phospho-D-glycerate <=> 3-Phospho-D-glycerate  (cytosol)
   Genes: PGAM1 or PGAM2 or BPGM or PGAM4

7. ENO 2-Phospho-D-glycerate --> Phosphoenolpyruvate + H2O, EC 4.2.1.11
   2-Phospho-D-glycerate <=> H2O + Phosphoenolpyruvate  (cytosol)
   Genes: ENO1 or ENO2 or ENO3

8. PYK ADP + Phosphoenolpyruvate --> ATP + Pyruvate, EC 2.7.1.40
   Phosphoenolpyruvate + ADP + H => ATP + Pyruvate  (cytosol)
   Genes: PKM or PKLR

9. LDH L (S)-Lactate + NAD+ --> Pyruvate + NADH + H+, EC 1.1.1.27, 1.1.1.28
   NAD + (S)-Lactate <=> Pyruvate + NADH + H  (cytosol)
   Genes: LDHB or LDHA

Genes: GPI, ALDOA, ALDOC, ALDOB, TPI1, GAPDH, GAPDHS, PGK1, CRISP3, PGK2, PGAM1, PGAM2, BPGM, PGAM4, ENO1, ENO2, ENO3, PKM, PKLR, LDHB, LDHA